A KEGG organism pathway
Organism: Rhodopseudomonas palustris HaA2 (Prokaryotes > Bacteria > Alphaproteobacteria > Rhodopseudomonas)
Genes are placed on KEGG's reference pathway by orthology. The organism may not use every step.

## Reaction sequence 1 (genes listed for only part of it)
1) GTP => Formamidopyrimidine nucleoside triphosphate. GTP + H2O <=> Formamidopyrimidine nucleoside triphosphate (R00428, EC 3.5.4.16). Catalysed by GTP cyclohydrolase IA: RPB_2184.
2) Formamidopyrimidine nucleoside triphosphate => 2,5-Diaminopyrimidine nucleoside triphosphate. Formamidopyrimidine nucleoside triphosphate + H2O <=> 2,5-Diaminopyrimidine nucleoside triphosphate + Formate (R05046, EC 3.5.4.16). Catalysed by GTP cyclohydrolase IA: RPB_2184.
3) 2,5-Diaminopyrimidine nucleoside triphosphate <=> 2,5-Diamino-6-(5'-triphosphoryl-3',4'-trihydroxy-2'-oxopentyl)-amino-4-oxopyrimidine (R05048, EC 3.5.4.16). Catalysed by GTP cyclohydrolase IA: RPB_2184.
4) 2,5-Diamino-6-(5'-triphosphoryl-3',4'-trihydroxy-2'-oxopentyl)-amino-4-oxopyrimidine => 7,8-Dihydroneopterin 3'-triphosphate. 7,8-Dihydroneopterin 3'-triphosphate + H2O <=> 2,5-Diamino-6-(5'-triphosphoryl-3',4'-trihydroxy-2'-oxopentyl)-amino-4-oxopyrimidine (R04639, EC 3.5.4.16). Catalysed by GTP cyclohydrolase IA: RPB_2184.
5) 7,8-Dihydroneopterin 3'-triphosphate => Dihydroneopterin phosphate. Reaction R04638. No gene is listed for this step.
6) Dihydroneopterin phosphate => 7,8-Dihydroneopterin. Reaction R04621. No gene is listed for this step.
* Alternative to steps 5-6: 7,8-Dihydroneopterin 3'-triphosphate => 7,8-Dihydroneopterin. 7,8-Dihydroneopterin 3'-triphosphate + 3 H2O <=> 7,8-Dihydroneopterin + 3 Orthophosphate (R04620, EC 3.1.3.1). Catalysed by alkaline phosphatase: RPB_0089; alkaline phosphatase D: RPB_4333.
7) 7,8-Dihydroneopterin => 6-(Hydroxymethyl)-7,8-dihydropterin. 7,8-Dihydroneopterin <=> Glycolaldehyde + 6-(Hydroxymethyl)-7,8-dihydropterin (R03504, EC 4.1.2.25). Catalysed by 7,8-dihydroneopterin aldolase/epimerase/oxygenase: RPB_3534.
8) 6-(Hydroxymethyl)-7,8-dihydropterin => 6-Hydroxymethyl-7,8-dihydropterin diphosphate. ATP + 6-(Hydroxymethyl)-7,8-dihydropterin <=> AMP + 6-Hydroxymethyl-7,8-dihydropterin diphosphate (R03503, EC 2.7.6.3). Catalysed by 2-amino-4-hydroxy-6-hydroxymethyldihydropteridine diphosphokinase: RPB_3535.
9) From the product of step 7: 6-(Hydroxymethyl)-7,8-dihydropterin => Dihydropteroate. 6-(Hydroxymethyl)-7,8-dihydropterin + 4-Aminobenzoate <=> Dihydropteroate + H2O (R03066, EC 2.5.1.15). Catalysed by dihydropteroate synthase: RPB_3533.
10) From the product of step 8: 6-Hydroxymethyl-7,8-dihydropterin diphosphate => Dihydropteroate. 6-Hydroxymethyl-7,8-dihydropterin diphosphate + 4-Aminobenzoate <=> Diphosphate + Dihydropteroate (R03067, EC 2.5.1.15). Catalysed by dihydropteroate synthase: RPB_3533.
11) Dihydropteroate => Dihydrofolate. ATP + Dihydropteroate + L-Glutamate <=> ADP + Orthophosphate + Dihydrofolate (R02237, EC 6.3.2.12, 6.3.2.17). Catalysed by dihydrofolate synthase / folylpolyglutamate synthase: RPB_0564, RPB_0632.
12) Dihydrofolate <=> Tetrahydrofolate. Tetrahydrofolate + NAD+ <=> Dihydrofolate + NADH + H+ (R00936, EC 1.5.1.3). Catalysed by dihydrofolate reductase: RPB_2037. Alternatively: Tetrahydrofolate + NADP+ <=> Dihydrofolate + NADPH + H+ (R00939, EC 1.5.1.3). Catalysed by dihydrofolate reductase: RPB_2037.

## Reaction sequence 2
1) GTP => Formamidopyrimidine nucleoside triphosphate. Reaction R00428 (RPB_2184), as in step 1 of reaction sequence 1.
2) Formamidopyrimidine nucleoside triphosphate => 2,5-Diaminopyrimidine nucleoside triphosphate. Reaction R05046 (RPB_2184), as in step 2 of reaction sequence 1.
3) 2,5-Diaminopyrimidine nucleoside triphosphate => 2,5-Diamino-6-(5'-triphosphoryl-3',4'-trihydroxy-2'-oxopentyl)-amino-4-oxopyrimidine. Reaction R05048 (RPB_2184), as in step 3 of reaction sequence 1.
4) 2,5-Diamino-6-(5'-triphosphoryl-3',4'-trihydroxy-2'-oxopentyl)-amino-4-oxopyrimidine => 7,8-Dihydroneopterin 3'-triphosphate. Reaction R04639 (RPB_2184), as in step 4 of reaction sequence 1.
5) 7,8-Dihydroneopterin 3'-triphosphate => 6-Carboxy-5,6,7,8-tetrahydropterin. 7,8-Dihydroneopterin 3'-triphosphate + H2O <=> 6-Carboxy-5,6,7,8-tetrahydropterin + Acetaldehyde + Triphosphate (R09959, EC 4.1.2.50). Catalysed by 6-pyruvoyltetrahydropterin/6-carboxytetrahydropterin synthase: RPB_3873.
6) 6-Carboxy-5,6,7,8-tetrahydropterin => 7-Carboxy-7-carbaguanine. 6-Carboxy-5,6,7,8-tetrahydropterin <=> 7-Carboxy-7-carbaguanine + Ammonia (R10002, EC 4.3.99.3). Catalysed by 7-carboxy-7-deazaguanine synthase: RPB_1198.
7) 7-Carboxy-7-carbaguanine => 7-Cyano-7-carbaguanine. 2 ATP + Ammonia + 7-Carboxy-7-carbaguanine <=> 2 AMP + 2 Diphosphate + 7-Cyano-7-carbaguanine (R09978, EC 6.3.4.20). Catalysed by 7-cyano-7-deazaguanine synthase: RPB_2709, RPB_3474.
8) 7-Cyano-7-carbaguanine => 7-Aminomethyl-7-carbaguanine. 7-Aminomethyl-7-carbaguanine + 2 NADP+ <=> 7-Cyano-7-carbaguanine + 2 NADPH + 2 H+ (R07605, EC 1.7.1.13). Catalysed by 7-cyano-7-deazaguanine reductase: RPB_2779.

## Reaction sequence 3
1) GTP => (8S)-3',8-Cyclo-7,8-dihydroguanosine 5'-triphosphate. GTP + S-Adenosyl-L-methionine + Reduced acceptor <=> (8S)-3',8-Cyclo-7,8-dihydroguanosine 5'-triphosphate + 5'-Deoxyadenosine + L-Methionine + Acceptor (R09394, EC 4.1.99.22). Catalysed by GTP 3',8-cyclase: RPB_3389.
2) (8S)-3',8-Cyclo-7,8-dihydroguanosine 5'-triphosphate => Precursor Z. (8S)-3',8-Cyclo-7,8-dihydroguanosine 5'-triphosphate + H2O <=> Precursor Z + Diphosphate (R11372, EC 4.6.1.17). Catalysed by cyclic pyranopterin monophosphate synthase: RPB_2799.
3) Precursor Z => Molybdopterin. Precursor Z + 2 Thiocarboxy-[sulfur-carrier protein] <=> Molybdopterin + 2 Sulfur-carrier protein (R09395, EC 2.8.1.12). Catalysed by molybdopterin synthase catalytic subunit: RPB_1174.
4) Molybdopterin => Adenylated molybdopterin. ATP + Molybdopterin <=> Diphosphate + Adenylated molybdopterin (R09726, EC 2.7.7.75). Catalysed by molybdopterin adenylyltransferase: RPB_1075.
5) Adenylated molybdopterin => Molybdoenzyme molybdenum cofactor. Adenylated molybdopterin + Molybdate <=> Molybdoenzyme molybdenum cofactor + AMP + H2O (R09735, EC 2.10.1.1). Catalysed by molybdopterin molybdotransferase: RPB_2808.

## Further reactions
* GTP => 2,5-Diamino-6-(5-phospho-D-ribosylamino)pyrimidin-4(3H)-one. GTP + 4 H2O <=> Formate + 2,5-Diamino-6-(5-phospho-D-ribosylamino)pyrimidin-4(3H)-one + 2 Orthophosphate (R00425, EC 3.5.4.25). Catalysed by 3,4-dihydroxy 2-butanone 4-phosphate synthase / GTP cyclohydrolase II: RPB_1161.
* 7,8-Dihydroneopterin 3'-triphosphate => 6-Pyruvoyltetrahydropterin. 7,8-Dihydroneopterin 3'-triphosphate <=> 6-Pyruvoyltetrahydropterin + Triphosphate (R04286, EC 4.2.3.12). Catalysed by 6-pyruvoyltetrahydropterin/6-carboxytetrahydropterin synthase: RPB_3873.
* 7,8-Dihydroneopterin => 7,8-Dihydroxanthopterin. 7,8-Dihydroneopterin + Oxygen <=> 7,8-Dihydroxanthopterin + Formate + Glycolaldehyde (R11037, EC 1.13.11.81). Catalysed by 7,8-dihydroneopterin aldolase/epimerase/oxygenase: RPB_3534.
* 7,8-Dihydroneopterin <=> 7,8-Dihydromonapterin (R11073, EC 5.1.99.8). Catalysed by 7,8-dihydroneopterin aldolase/epimerase/oxygenase: RPB_3534.
* Dihydrofolate <=> Folate. Dihydrofolate + NAD+ <=> Folate + NADH + H+ (R02235, EC 1.5.1.3). Catalysed by dihydrofolate reductase: RPB_2037.
* Folate => Tetrahydrofolate. Tetrahydrofolate + 2 NAD+ <=> Folate + 2 NADH + 2 H+ (R00937, EC 1.5.1.3). Catalysed by dihydrofolate reductase: RPB_2037.
* Tetrahydrofolate <=> THF-L-glutamate. ATP + Tetrahydrofolate + L-Glutamate <=> ADP + Orthophosphate + THF-L-glutamate (R00942, EC 6.3.2.17). Catalysed by dihydrofolate synthase / folylpolyglutamate synthase: RPB_0564, RPB_0632.
* Folate => Tetrahydrofolate. Tetrahydrofolate + 2 NADP+ <=> Folate + 2 NADPH + 2 H+ (R00940, EC 1.5.1.3). Catalysed by dihydrofolate reductase: RPB_2037.
* Dihydrofolate <=> Folate. Dihydrofolate + NADP+ <=> Folate + NADPH + H+ (R02236, EC 1.5.1.3). Catalysed by dihydrofolate reductase: RPB_2037.
* 4a-Hydroxytetrahydrobiopterin => Dihydrobiopterin. 4a-Hydroxytetrahydrobiopterin <=> Dihydrobiopterin + H2O (R04734, EC 4.2.1.96). Catalysed by 4a-hydroxytetrahydrobiopterin dehydratase: RPB_0099.
* 7,8-Dihydrobiopterin => Tetrahydrobiopterin. Tetrahydrobiopterin + NADP+ <=> 7,8-Dihydrobiopterin + NADPH + H+ (R11765, EC 1.5.1.3). Catalysed by dihydrofolate reductase: RPB_2037.
* Molybdoenzyme molybdenum cofactor => Guanylyl molybdenum cofactor. Molybdoenzyme molybdenum cofactor + GTP <=> Guanylyl molybdenum cofactor + Diphosphate (R11581, EC 2.7.7.77). Catalysed by molybdenum cofactor guanylyltransferase: RPB_1872.
* THF-polyglutamate <=> THF-polyglutamate. ATP + THF-polyglutamate(n) + L-Glutamate <=> ADP + Orthophosphate + THF-polyglutamate(n+1) (R04241, EC 6.3.2.17). Catalysed by dihydrofolate synthase / folylpolyglutamate synthase: RPB_0564, RPB_0632.

## Compounds on the reference map, across all species
GTP; Tetrahydrofolate; 5-Phospho-alpha-D-ribose 1-diphosphate; 4-Hydroxybenzoate; Chorismate; Glycolaldehyde; Dihydrobiopterin; Tetrahydrobiopterin; Dihydrofolate; Folate; 4-Aminobenzoate; Sepiapterin; Dihydropteroate; 5,6,7,8-Tetrahydromethanopterin; 6-(Hydroxymethyl)-7,8-dihydropterin; 2,5-Diamino-6-(5-phospho-D-ribosylamino)pyrimidin-4(3H)-one; Pyrimidodiazepine; 7,8-Dihydrobiopterin; THF-polyglutamate; 6-Pyruvoyltetrahydropterin; 6-Lactoyl-5,6,7,8-tetrahydropterin; 6-Hydroxymethyl-7,8-dihydropterin diphosphate; 7,8-Dihydroneopterin; 7,8-Dihydroneopterin 3'-triphosphate; Formamidopyrimidine nucleoside triphosphate; 2,5-Diaminopyrimidine nucleoside triphosphate; Molybdopterin; Dihydroneopterin phosphate; Neopterin; 7,8-Dihydromethanopterin; 2,5-Diamino-6-(5'-triphosphoryl-3',4'-trihydroxy-2'-oxopentyl)-amino-4-oxopyrimidine; Biopterin; THF-L-glutamate; 4-Amino-4-deoxychorismate; 4a-Hydroxytetrahydrobiopterin; 7-Cyano-7-carbaguanine; 7-Aminomethyl-7-carbaguanine; Molybdoenzyme molybdenum cofactor; Precursor Z; Tetrahydrosarcinapterin; Adenylated molybdopterin; Guanylyl molybdenum cofactor; 6-Carboxy-5,6,7,8-tetrahydropterin; 7-Carboxy-7-carbaguanine; L-threo-Tetrahydrobiopterin; 4-(beta-D-Ribofuranosyl)aniline 5'-phosphate; N-[(7,8-Dihydropterin-6-yl)methyl]-4-(beta-D-ribofuranosyl)aniline 5'-phosphate; 7,8-Dihydroneopterin 2'-phosphate; 7,8-Dihydroneopterin 2',3'-cyclic phosphate; 5,6,7,8-Tetrahydromonapterin; 7,8-Dihydromonapterin; 7,8-Dihydroxanthopterin; 7,8-Dihydromonapterin 3'-triphosphate; 4-(beta-D-Ribofuranosyl)phenol 5'-phosphate; (8S)-3',8-Cyclo-7,8-dihydroguanosine 5'-triphosphate; Cytidylyl molybdenum cofactor; Thio-molybdenum cofactor; 6-(1'-Hydroxy-2'-oxopropyl)-tetrahydropterin

Name of this pathway: Folate biosynthesis - Rhodopseudomonas palustris HaA2
KEGG pathway rpb00790
Class: Metabolism > Metabolism of cofactors and vitamins

## Modules complete in this genome
* Tetrahydrofolate biosynthesis, GTP => THF (M00126)
* Molybdenum cofactor biosynthesis, GTP => molybdenum cofactor (M00880)
* PreQ1 biosynthesis, GTP => 7-Aminomethyl-7-deazaguanine (M00988)

## Related pathways
* Purine metabolism; Benzoate degradation; Phenylalanine, tyrosine and tryptophan biosynthesis; One carbon pool by folate; Methane metabolism
